Pathway: Metabolic pathways - Dermacentor albipictus (winter tick) (part 3 of 10)
KEGG pathway dalb01100
Organism: Dermacentor albipictus (winter tick) (Eukaryotes > Animals > other Arthropods > Chelicerates)
Genes are placed on KEGG's reference pathway by orthology. The organism may not use every step.

[Pyrimidine ribonucleotide biosynthesis, UMP => UDP/UTP,CDP/CTP (module M00052, complete in this genome)]
(4) CTP <=> CDP. ATP + CDP <=> ADP + CTP (R00570, EC 2.7.4.6). Catalysed by nucleoside-diphosphate kinase: 135898127, nmdyn-D7, 135918310, nmdyn-D6.

[C1-unit interconversion, eukaryotes (module M00141, complete in this genome)]
(1) Tetrahydrofolate <=> 5,10-Methylenetetrahydrofolate. 5,10-Methylenetetrahydrofolate + Glycine + H2O <=> Tetrahydrofolate + L-Serine (R00945, EC 2.1.2.1). Catalysed by glycine hydroxymethyltransferase: 135897565, Shmt (135912944).
(2) 5,10-Methylenetetrahydrofolate <=> 5,10-Methenyltetrahydrofolate. 5,10-Methylenetetrahydrofolate + NADP+ <=> 5,10-Methenyltetrahydrofolate + NADPH (R01220, EC 1.5.1.5). Catalysed by methylenetetrahydrofolate dehydrogenase (NADP+) / methenyltetrahydrofolate cyclohydrolase / formyltetrahydrofolate synthetase: pug (135917886). Alternatively: 5,10-Methylenetetrahydrofolate + NAD+ <=> 5,10-Methenyltetrahydrofolate + NADH (R01218, EC 1.5.1.15). Catalysed by methylenetetrahydrofolate dehydrogenase(NAD+) / 5,10-methenyltetrahydrofolate cyclohydrolase: Nmdmc (135906174).
(3) 5,10-Methenyltetrahydrofolate <=> 10-Formyltetrahydrofolate. 5,10-Methenyltetrahydrofolate + H2O <=> 10-Formyltetrahydrofolate + H+ (R01655, EC 3.5.4.9). Catalysed by methylenetetrahydrofolate dehydrogenase (NADP+) / methenyltetrahydrofolate cyclohydrolase / formyltetrahydrofolate synthetase: pug; methylenetetrahydrofolate dehydrogenase(NAD+) / 5,10-methenyltetrahydrofolate cyclohydrolase: Nmdmc.
(4) 10-Formyltetrahydrofolate <=> Tetrahydrofolate. Tetrahydrofolate + Formate + ATP <=> ADP + Orthophosphate + 10-Formyltetrahydrofolate (R00943, EC 6.3.4.3). Catalysed by methylenetetrahydrofolate dehydrogenase (NADP+) / methenyltetrahydrofolate cyclohydrolase / formyltetrahydrofolate synthetase: pug.

[Tyrosine degradation, tyrosine => homogentisate (module M00044, complete in this genome)]
(1) L-Tyrosine <=> 3-(4-Hydroxyphenyl)pyruvate. L-Tyrosine + 2-Oxoglutarate <=> 3-(4-Hydroxyphenyl)pyruvate + L-Glutamate (R00734, EC 2.6.1.1, 2.6.1.5). Catalysed by tyrosine aminotransferase: Tat (135903140); aspartate aminotransferase, cytoplasmic: Got1 (135901472); aspartate aminotransferase, mitochondrial: Got2 (135906268).
(2) 3-(4-Hydroxyphenyl)pyruvate <=> Homogentisate. 3-(4-Hydroxyphenyl)pyruvate + Oxygen <=> Homogentisate + CO2 (R02521, EC 1.13.11.27). Catalysed by 4-hydroxyphenylpyruvate dioxygenase: Hpd (135900743).
(3) Homogentisate <=> 4-Maleylacetoacetate. Homogentisate + Oxygen <=> 4-Maleylacetoacetate (R02519, EC 1.13.11.5). Catalysed by homogentisate 1,2-dioxygenase: hgo (139059942).
(4) 4-Maleylacetoacetate <=> 4-Fumarylacetoacetate (R03181, EC 5.2.1.2). Catalysed by maleylacetoacetate isomerase: 135899076, 139047975, 139047977.
(5) 4-Fumarylacetoacetate <=> Acetoacetate + Fumarate. Acetoacetate + Fumarate <=> 4-Fumarylacetoacetate + H2O (R01364, EC 3.7.1.2). Catalysed by fumarylacetoacetase: 139059182, 139059183.

[Coenzyme A biosynthesis, pantothenate => CoA (module M00120, complete in this genome)]
(1) Pantothenate <=> D-4'-Phosphopantothenate. ATP + Pantothenate <=> ADP + D-4'-Phosphopantothenate (R03018, EC 2.7.1.33). Catalysed by type II pantothenate kinase: fbl (135907910).
(2) D-4'-Phosphopantothenate <=> (R)-4'-Phosphopantothenoyl-L-cysteine. ATP + D-4'-Phosphopantothenate + L-Cysteine <=> AMP + Diphosphate + (R)-4'-Phosphopantothenoyl-L-cysteine (R04230, EC 6.3.2.51). Catalysed by phosphopantothenate---cysteine ligase (ATP): Ppcs (135902191).
(3) (R)-4'-Phosphopantothenoyl-L-cysteine <=> Pantetheine 4'-phosphate. (R)-4'-Phosphopantothenoyl-L-cysteine <=> Pantetheine 4'-phosphate + CO2 (R03269, EC 4.1.1.36). Catalysed by phosphopantothenoylcysteine decarboxylase: Ppcdc (135921378).
(4) Pantetheine 4'-phosphate <=> Dephospho-CoA. ATP + Pantetheine 4'-phosphate <=> Diphosphate + Dephospho-CoA (R03035, EC 2.7.7.3). Catalysed by phosphopantetheine adenylyltransferase / dephospho-CoA kinase: Ppat-Dpck (135910094).
(5) Dephospho-CoA <=> CoA. ATP + Dephospho-CoA <=> ADP + CoA (R00130, EC 2.7.1.24). Catalysed by phosphopantetheine adenylyltransferase / dephospho-CoA kinase: Ppat-Dpck.

[Sphingosine biosynthesis (module M00099, complete in this genome)]
(1) Palmitoyl-CoA <=> 3-Dehydrosphinganine. Palmitoyl-CoA + L-Serine <=> 3-Dehydrosphinganine + CoA + CO2 (R01281, EC 2.3.1.50). Catalysed by serine palmitoyltransferase: lace (135896365), Spt-I (135908932).
(2) 3-Dehydrosphinganine <=> Sphinganine. Sphinganine + NADP+ <=> 3-Dehydrosphinganine + NADPH + H+ (R02978, EC 1.1.1.102). Catalysed by 3-dehydrosphinganine reductase: 135911187.
(3) Sphinganine <=> Dihydroceramide. Acyl-CoA + Sphinganine <=> CoA + Dihydroceramide (R06517, EC 2.3.1.291, 2.3.1.299). Catalysed by sphingoid base N-stearoyltransferase: 135903785; sphingoid base N-palmitoyltransferase: 135921295.
(4) Dihydroceramide <=> N-Acylsphingosine. Dihydroceramide + 2 Ferrocytochrome b5 + Oxygen + 2 H+ <=> N-Acylsphingosine + 2 Ferricytochrome b5 + 2 H2O (R06519, EC 1.14.19.17). Catalysed by sphingolipid 4-desaturase/C4-monooxygenase: ifc (135899087).
(5) N-Acylsphingosine <=> Sphingosine. N-Acylsphingosine + H2O <=> Fatty acid + Sphingosine (R01494, EC 3.5.1.23). Catalysed by acid ceramidase: 135898124; neutral ceramidase: CDase (135917604).

[N-glycan precursor trimming (module M00073, complete in this genome)]
(1) (Glc)3 (GlcNAc)2 (Man)9 (Asn)1 <=> (Glc)2 (GlcNAc)2 (Man)9 (Asn)1. H2O + G00009 <=> beta-D-Glucose + G00171 (R05979, EC 3.2.1.106). Catalysed by mannosyl-oligosaccharide glucosidase: GCS1 (139054356).
(2) (Glc)2 (GlcNAc)2 (Man)9 (Asn)1 <=> (Glc)1 (GlcNAc)2 (Man)9 (Asn)1. H2O + G00171 <=> D-Glucose + G00010 (R05980, EC 3.2.1.207). Catalysed by mannosyl-oligosaccharide alpha-1,3-glucosidase: GCS2alpha (135916478).
(3) (Glc)1 (GlcNAc)2 (Man)9 (Asn)1 <=> (GlcNAc)2 (Man)9 (Asn)1. H2O + G00010 <=> D-Glucose + G00011 (R05981, EC 3.2.1.207). Catalysed by mannosyl-oligosaccharide alpha-1,3-glucosidase: GCS2alpha.
(4) (GlcNAc)2 (Man)9 (Asn)1 <=> (GlcNAc)2 (Man)8 (Asn)1. H2O + G00011 <=> D-Mannose + G10694 (R06722, EC 3.2.1.209). Catalysed by endoplasmic reticulum Man9GlcNAc2 1,2-alpha-mannosidase: alpha-Man-Ib (135897728).
(5) (GlcNAc)2 (Man)8 (Asn)1 <=> (GlcNAc)2 (Man)5 (Asn)1. G10694 + 3 H2O <=> G00012 + 3 D-Mannose (R12479, EC 3.2.1.113). Catalysed by mannosyl-oligosaccharide alpha-1,2-mannosidase: alpha-Man-Ia (135906314).

[Keratan sulfate degradation (module M00079, complete in this genome)]
(1) Keratan sulfate <=> (Gal)2 (GlcNAc)2 (S)3. Reaction R07805. No gene is listed for this step.
(2) (Gal)2 (GlcNAc)2 (S)3 <=> (Gal)2 (GlcNAc)2 (S)2. G01945 + H2O <=> G01977 + Sulfate (R07806, EC 3.1.6.4). Catalysed by N-acetylgalactosamine-6-sulfatase: 135896831, 135896843.
(3) (Gal)2 (GlcNAc)2 (S)2 <=> (Gal)1 (GlcNAc)2 (S)2. G01977 + H2O <=> G13073 + D-Galactose (R07807, EC 3.2.1.23). Catalysed by beta-galactosidase: 135898831, 135902555, 135903866, 135903867, 135917287, 135917289, 135917291, 135917292, 135917296, 135917299, 135917301, 135917307, 135917314, 135917334, 139049544, 139057208, 139057209.
(4) (Gal)1 (GlcNAc)2 (S)2 <=> (Gal)1 (GlcNAc)2 (S)1. G13073 + H2O <=> G13074 + Sulfate (R07808, EC 3.1.6.14). Catalysed by N-acetylglucosamine-6-sulfatase: 135910790.
(5) (Gal)1 (GlcNAc)2 (S)1 <=> (Gal)1 (GlcNAc)1 (S)1. G13074 + H2O <=> G01391 + N-Acetyl-D-glucosamine (R07809, EC 3.2.1.52). Catalysed by hexosaminidase: 135901439, 135901440, 135905210, 135908081, 135910447, 135913227, 135919330, 135919331, 135919350, 135921156.
- Alternative to steps 4-5: (Gal)1 (GlcNAc)2 (S)2 <=> (Gal)1 (GlcNAc)1 (S)1. G13073 + H2O <=> G01391 + N-Acetyl-D-glucosamine 6-sulfate (R07810, EC 3.2.1.52). Catalysed by hexosaminidase: 135901439, 135901440, 135905210, 135908081, 135910447, 135913227, 135919330, 135919331, 135919350, 135921156.

[C19-Steroid hormone biosynthesis, pregnenolone => testosterone => dihydrotestosterone (module M00976, complete in this genome)]
(1) Pregnenolone <=> 17alpha-Hydroxypregnenolone. Pregnenolone + [Reduced NADPH---hemoprotein reductase] + Oxygen <=> 17alpha-Hydroxypregnenolone + [Oxidized NADPH---hemoprotein reductase] + H2O (R03783, EC 1.14.14.19). Catalysed by steroid 17alpha-monooxygenase / 17alpha-hydroxyprogesterone deacetylase: 135909649, 135909662, 135910800, 135916011.
(2) 17alpha-Hydroxypregnenolone <=> Dehydroepiandrosterone. 17alpha-Hydroxypregnenolone + [Reduced NADPH---hemoprotein reductase] + Oxygen <=> Dehydroepiandrosterone + Acetate + [Oxidized NADPH---hemoprotein reductase] + H2O (R08517, EC 1.14.14.32). Catalysed by steroid 17alpha-monooxygenase / 17alpha-hydroxyprogesterone deacetylase: 135909649, 135909662, 135910800, 135916011.
(3) Dehydroepiandrosterone <=> Androstenedione. Dehydroepiandrosterone + NAD+ <=> Androstenedione + NADH + H+ (R01837, EC 1.1.1.145, 5.3.3.1). Catalysed by 3beta-hydroxy-Delta5-steroid dehydrogenase / steroid Delta-isomerase: 135903216.
(4) Androstenedione <=> Testosterone. Testosterone + NAD+ <=> Androstenedione + NADH + H+ (R01836, EC 1.1.1.239). Catalysed by 17beta-estradiol 17-dehydrogenase / 3alpha(17beta)-hydroxysteroid dehydrogenase (NAD+) / 3-oxoacyl-[acyl-carrier protein] reductase alpha subunit: 135895772, 135895780, 135895784, 135895805, 135895811, 135901822, 135901861, 135901862, 135901863, 135903111, 135903115, 135907851, 135909910, 135909942, 135909955, 135914808, 135915039, 135919433, 135919949, 139049637, 139049639, 139051557, 139052509, 139054733.
(5) Testosterone <=> Dihydrotestosterone. Dihydrotestosterone + NADP+ <=> Testosterone + NADPH + H+ (R02497, EC 1.3.1.22). Catalysed by 3-oxo-5-alpha-steroid 4-dehydrogenase 3 / polyprenol reductase: 135899334.

[Methionine degradation (module M00035, complete in this genome)]
(1) L-Methionine <=> S-Adenosyl-L-methionine. Orthophosphate + Diphosphate + S-Adenosyl-L-methionine <=> ATP + L-Methionine + H2O (R00177, EC 2.5.1.6). Catalysed by S-adenosylmethionine synthetase: 135907702, 135907707, 135909706.
(2) S-Adenosyl-L-methionine <=> S-Adenosyl-L-homocysteine. S-Adenosyl-L-methionine + DNA cytosine <=> S-Adenosyl-L-homocysteine + 5-Methylcytosine in DNA (R04858, EC 2.1.1.37). Catalysed by DNA (cytosine-5)-methyltransferase 1: 135896956, 135900785, 139060795.
(3) S-Adenosyl-L-homocysteine <=> L-Homocysteine. S-Adenosyl-L-homocysteine + H2O <=> Adenosine + L-Homocysteine (R00192, EC 3.13.2.1). Catalysed by adenosylhomocysteinase: Ahcy (135896738), 135914434.
(4) L-Serine + L-Homocysteine <=> L-Cystathionine. L-Serine + L-Homocysteine <=> L-Cystathionine + H2O (R01290, EC 4.2.1.22). Catalysed by cystathionine beta-synthase: Cbs (135902458).

[Adenine ribonucleotide biosynthesis, IMP => ADP,ATP (module M00049, complete in this genome)]
(1) IMP <=> N6-(1,2-Dicarboxyethyl)-AMP. GTP + IMP + L-Aspartate <=> GDP + Orthophosphate + N6-(1,2-Dicarboxyethyl)-AMP (R01135, EC 6.3.4.4). Catalysed by adenylosuccinate synthase: Adss (139050902).
(2) N6-(1,2-Dicarboxyethyl)-AMP <=> AMP. N6-(1,2-Dicarboxyethyl)-AMP <=> Fumarate + AMP (R01083, EC 4.3.2.2). Catalysed by adenylosuccinate lyase: Adsl.
(3) AMP => ADP. ATP + AMP <=> 2 ADP (R00127, EC 2.7.4.3). Catalysed by adenylate kinase: Ak6 (135902837). Alternatively: Nucleoside triphosphate + AMP <=> NDP + ADP (R00333, EC 2.7.4.10). Catalysed by nucleoside-triphosphate--adenylate kinase: Ak3 (135898914).
(4) ADP <=> ATP. ATP + NDP <=> ADP + Nucleoside triphosphate (R00331, EC 2.7.4.6). Catalysed by nucleoside-diphosphate kinase: 135898127, nmdyn-D7, 135918310, nmdyn-D6.

[Inositol phosphate metabolism, PI=> PIP2 => Ins(1,4,5)P3 => Ins(1,3,4,5)P4 (module M00130, complete in this genome)]
(1) 1-Phosphatidyl-D-myo-inositol <=> 1-Phosphatidyl-1D-myo-inositol 4-phosphate. ATP + 1-Phosphatidyl-D-myo-inositol <=> ADP + 1-Phosphatidyl-1D-myo-inositol 4-phosphate (R03361, EC 2.7.1.67). Catalysed by phosphatidylinositol 4-kinase A: 135907335, Pi4KIIIalpha (139057310); phosphatidylinositol 4-kinase type 2: Pi4KIIalpha (139054395); phosphatidylinositol 4-kinase B: fwd (135904034).
(2) 1-Phosphatidyl-1D-myo-inositol 4-phosphate <=> 1-Phosphatidyl-D-myo-inositol 4,5-bisphosphate. ATP + 1-Phosphatidyl-1D-myo-inositol 4-phosphate <=> ADP + 1-Phosphatidyl-D-myo-inositol 4,5-bisphosphate (R03469, EC 2.7.1.68). Catalysed by 1-phosphatidylinositol-4-phosphate 5-kinase: 135901177, 135916054.
(3) 1-Phosphatidyl-D-myo-inositol 4,5-bisphosphate <=> D-myo-Inositol 1,4,5-trisphosphate. 1-Phosphatidyl-D-myo-inositol 4,5-bisphosphate + H2O <=> D-myo-Inositol 1,4,5-trisphosphate + 1,2-Diacyl-sn-glycerol (R03435, EC 3.1.4.11). Catalysed by phosphatidylinositol phospholipase C, gamma-1: sl (135896736); phosphatidylinositol phospholipase C, delta: 135903682; phosphatidylinositol phospholipase C, beta: norpA (135907096), 135911545; phosphatidylinositol phospholipase C, epsilon: 135900843.
(4) D-myo-Inositol 1,4,5-trisphosphate <=> 1D-myo-Inositol 1,3,4,5-tetrakisphosphate. ATP + D-myo-Inositol 1,4,5-trisphosphate <=> ADP + 1D-myo-Inositol 1,3,4,5-tetrakisphosphate (R03433, EC 2.7.1.127). Catalysed by 1D-myo-inositol-triphosphate 3-kinase: 139047708.

[Glycosaminoglycan biosynthesis, linkage tetrasaccharide (module M00057, complete in this genome)]
(1) [Protein]-L-serine <=> (Xyl)1 (Ser)1. UDP-D-xylose + [Protein]-L-serine <=> UDP + G00154 (R05925, EC 2.4.2.26). Catalysed by protein xylosyltransferase: oxt (139048827).
(2) (Xyl)1 (Ser)1 <=> (Gal)1 (Xyl)1 (Ser)1. UDP-D-galactose + G00154 <=> UDP + G00155 (R05926, EC 2.4.1.133). Catalysed by xylosylprotein 4-beta-galactosyltransferase: beta4GalT7 (135901922).
(3) (Gal)1 (Xyl)1 (Ser)1 <=> (Gal)2 (Xyl)1 (Ser)1. UDP-D-galactose + G00155 <=> UDP + G00156 (R05927, EC 2.4.1.134). Catalysed by galactosylxylosylprotein 3-beta-galactosyltransferase: 135910687, 135910690, 139055796, 139056258.
(4) (Gal)2 (Xyl)1 (Ser)1 <=> (Gal)2 (GlcA)1 (Xyl)1 (Ser)1. UDP-D-glucuronate + G00156 <=> UDP + G00157 (R05928, EC 2.4.1.135). Catalysed by galactosylgalactosylxylosylprotein 3-beta-glucuronosyltransferase 3: 135914375.

[Histidine degradation, histidine => N-formiminoglutamate => glutamate (module M00045, complete in this genome)]
(1) L-Histidine <=> Urocanate. L-Histidine <=> Urocanate + Ammonia (R01168, EC 4.3.1.3). Catalysed by histidine ammonia-lyase: 139049149.
(2) Urocanate <=> 4-Imidazolone-5-propanoate. 4-Imidazolone-5-propanoate <=> Urocanate + H2O (R02914, EC 4.2.1.49). Catalysed by urocanate hydratase: 135916239.
(3) 4-Imidazolone-5-propanoate <=> N-Formimino-L-glutamate. 4-Imidazolone-5-propanoate + H2O <=> N-Formimino-L-glutamate (R02288, EC 3.5.2.7). Catalysed by imidazolonepropionase: 135904295.
(4) N-Formimino-L-glutamate <=> N-Formyl-L-glutamate. Reaction R02286. No gene is listed for this step.
(5) N-Formyl-L-glutamate <=> L-Glutamate. Reaction R00525. No gene is listed for this step.
- Alternative to steps 4-5: N-Formimino-L-glutamate <=> L-Glutamate. 5-Formiminotetrahydrofolate + L-Glutamate <=> Tetrahydrofolate + N-Formimino-L-glutamate (R02287, EC 2.1.2.5). Catalysed by glutamate formiminotransferase / formiminotetrahydrofolate cyclodeaminase: 135900277.

[Glycine cleavage system (module M00621, complete in this genome)]
(1) Glycine + Lipoylprotein <=> [Protein]-S8-aminomethyldihydrolipoyllysine + CO2 (R03425, EC 1.4.4.2). Catalysed by glycine cleavage system P protein (glycine dehydrogenase): 135921868.
(2) [Protein]-S8-aminomethyldihydrolipoyllysine + Tetrahydrofolate <=> Dihydrolipoylprotein + 5,10-Methylenetetrahydrofolate + Ammonia (R04125, EC 2.1.2.10). Catalysed by glycine cleavage system T protein (aminomethyltransferase): 135901404.
(3) Dihydrolipoylprotein <=> Lipoylprotein. Dihydrolipoylprotein + NAD+ <=> Lipoylprotein + NADH + H+ (R03815, EC 1.8.1.4). Catalysed by dihydrolipoyl dehydrogenase: 135909237.
(4) From the substrate of step 2: Glycine + Tetrahydrofolate <=> Ammonia + 5,10-Methylenetetrahydrofolate. Glycine + Tetrahydrofolate + NAD+ <=> 5,10-Methylenetetrahydrofolate + Ammonia + CO2 + NADH + H+ (R01221, EC 1.4.1.27). Catalysed by glycine cleavage system P protein (glycine dehydrogenase): 135921868; dihydrolipoyl dehydrogenase: 135909237; glycine cleavage system T protein (aminomethyltransferase): 135901404; glycine cleavage system H protein: ppl (139054090).

[Fatty acid biosynthesis, initiation (module M00082, complete in this genome)]
(1) Acetyl-CoA <=> Malonyl-CoA. ATP + Acetyl-CoA + HCO3- <=> ADP + Orthophosphate + Malonyl-CoA (R00742, EC 6.4.1.2). Catalysed by acetyl-CoA carboxylase / biotin carboxylase 1: ACC (135915819).
(2) Malonyl-CoA <=> Malonyl-[acyl-carrier protein]. Malonyl-CoA + Acyl-carrier protein <=> CoA + Malonyl-[acyl-carrier protein] (R01626, EC 2.3.1.39, 2.3.1.85). Catalysed by [acyl-carrier-protein] S-malonyltransferase: beg (139050002); fatty acid synthase, animal type: 135901498, 135909727, 135910184, 135910185, 135910195, 135916602, 135916603, 135920126, 135921635, FASN1, 139048833, 139048843, 139049280, 139049284, 139049287, 139055911.
(3) From the substrate of step 1: Acetyl-CoA <=> Acetyl-[acyl-carrier protein]. Acetyl-CoA + Acyl-carrier protein <=> CoA + Acetyl-[acyl-carrier protein] (R01624, EC 2.3.1.85). Catalysed by fatty acid synthase, animal type: 135901498, 135909727, 135910184, 135910185, 135910195, 135916602, 135916603, 135920126, 135921635, FASN1, 139048833, 139048843, 139049280, 139049284, 139049287, 139055911.
(4) Acetyl-[acyl-carrier protein] + Malonyl-[acyl-carrier protein] <=> Acetoacetyl-[acp]. Reaction R04355 (135901498, 135909727, 135910184, 135910185, 135910195, 135916602, 135916603, 135920126, 135921635, FASN1, 139048833, 139048843, 139049280, 139049284, 139049287, 139055911, 135911643), as in step 1 of module M00083.

[Triacylglycerol biosynthesis (module M00089, complete in this genome)]
(1) sn-Glycerol 3-phosphate <=> 1-Acyl-sn-glycerol 3-phosphate. sn-Glycerol 3-phosphate + Acyl-CoA <=> 1-Acyl-sn-glycerol 3-phosphate + CoA (R00851, EC 2.3.1.15). Catalysed by glycerol-3-phosphate O-acyltransferase 1/2: mino (135901337); glycerol-3-phosphate O-acyltransferase 3/4: Gpat4 (135901342).
(2) 1-Acyl-sn-glycerol 3-phosphate <=> Phosphatidate. Phosphatidate + CoA <=> 1-Acyl-sn-glycerol 3-phosphate + Acyl-CoA (R02241, EC 2.3.1.51). Catalysed by lysophosphatidate acyltransferase: 135912497; lysophospholipid acyltransferase 1/2: 135898885, 139057443; lysophosphatidic acid acyltransferase / lysophosphatidylinositol acyltransferase: 135905917; lysophosphatidiate acyltransferase: 135907799.
(3) Phosphatidate <=> 1,2-Diacyl-sn-glycerol. Phosphatidate + H2O <=> 1,2-Diacyl-sn-glycerol + Orthophosphate (R02239, EC 3.1.3.4). Catalysed by phospholipid phosphatase: 135896315, 135916180, 135917290; phosphatidate phosphatase LPIN: Lpin (139048008).
(4) 1,2-Diacyl-sn-glycerol <=> Triacylglycerol. Triacylglycerol + CoA <=> 1,2-Diacyl-sn-glycerol + Acyl-CoA (R02251, EC 2.3.1.20). Catalysed by diacylglycerol O-acyltransferase 1: 135907865, 139053612.

[UDP-GlcNAc biosynthesis, eukaryotes, Fru-6P => UDP-GlcNAc (module M00892, complete in this genome)]
(1) D-Fructose 6-phosphate <=> D-Glucosamine 6-phosphate. L-Glutamine + D-Fructose 6-phosphate <=> L-Glutamate + D-Glucosamine 6-phosphate (R00768, EC 2.6.1.16). Catalysed by glutamine---fructose-6-phosphate transaminase (isomerizing): 139061054.
(2) D-Glucosamine 6-phosphate <=> N-Acetyl-D-glucosamine 6-phosphate. Acetyl-CoA + D-Glucosamine 6-phosphate <=> CoA + N-Acetyl-D-glucosamine 6-phosphate (R02058, EC 2.3.1.4). Catalysed by glucosamine-phosphate N-acetyltransferase: Gnpnat (135916770).
(3) N-Acetyl-D-glucosamine 6-phosphate <=> N-Acetyl-alpha-D-glucosamine 1-phosphate (R08193, EC 5.4.2.3). Catalysed by phosphoacetylglucosamine mutase: nst (135900723).
(4) N-Acetyl-alpha-D-glucosamine 1-phosphate <=> UDP-N-acetyl-alpha-D-glucosamine. UTP + N-Acetyl-alpha-D-glucosamine 1-phosphate <=> Diphosphate + UDP-N-acetyl-alpha-D-glucosamine (R00416, EC 2.7.7.23). Catalysed by UDP-N-acetylglucosamine/UDP-N-acetylgalactosamine diphosphorylase: mmy (135921398).

[Proline metabolism (module M00972, complete in this genome)]
(1) L-Ornithine <=> L-Glutamate 5-semialdehyde. L-Ornithine + 2-Oxoglutarate <=> L-Glutamate 5-semialdehyde + L-Glutamate (R00667, EC 2.6.1.13). Catalysed by ornithine--oxo-acid transaminase: Oat (135916433).
(2) L-Glutamate 5-semialdehyde <=> (S)-1-Pyrroline-5-carboxylate. L-Glutamate 5-semialdehyde <=> (S)-1-Pyrroline-5-carboxylate + H2O (R03314). Non-enzymatic.
(3) (S)-1-Pyrroline-5-carboxylate <=> L-Proline. L-Proline + NAD+ <=> (S)-1-Pyrroline-5-carboxylate + NADH + H+ (R01248, EC 1.5.1.2). Catalysed by pyrroline-5-carboxylate reductase: 135901301, 135912843. Alternatively: L-Proline + NADP+ <=> (S)-1-Pyrroline-5-carboxylate + NADPH + H+ (R01251, EC 1.5.1.2). Catalysed by pyrroline-5-carboxylate reductase: 135901301, 135912843.
(4) L-Proline <=> (S)-1-Pyrroline-5-carboxylate. L-Proline + Quinone <=> (S)-1-Pyrroline-5-carboxylate + Hydroquinone (R01253, EC 1.5.5.2). Catalysed by proline dehydrogenase: 139055854.

[GPI-anchor remodeling (module M00983, complete in this genome)]
(1) C22970 <=> C22971. C22970 + H2O <=> C22971 + Hexadecanoic acid (R13398, EC 3.-.-.-). Catalysed by GPI inositol-deacylase: 139048572.
(2) C22971 <=> C22963. C22971 + H2O <=> C22963 + Ethanolamine phosphate (R13399, EC 3.1.-.-). Catalysed by ethanolamine phosphate phosphodiesterase: PGAP5 (139054259).
(3) C22963 <=> C22964. C22963 + H2O <=> C22964 + Unsaturated fatty acid (R13394, EC 3.1.1.-). Catalysed by post-GPI attachment to proteins factor 3: PGAP3 (135905154).
(4) C22964 <=> C22965. C22964 + Stearoyl-CoA <=> C22965 + CoA (R13396, EC 2.3.1.-). Catalysed by post-GPI attachment to proteins factor 2: 135898860, 135907209, 135921689.

[Serine biosynthesis, glycerate-3P => serine (module M00020, complete in this genome)]
(1) 3-Phospho-D-glycerate <=> 3-Phosphonooxypyruvate. 3-Phospho-D-glycerate + NAD+ <=> 3-Phosphonooxypyruvate + NADH + H+ (R01513, EC 1.1.1.95). Catalysed by D-3-phosphoglycerate dehydrogenase / 2-oxoglutarate reductase: 135901769.
(2) 3-Phosphonooxypyruvate <=> O-Phospho-L-serine. O-Phospho-L-serine + 2-Oxoglutarate <=> 3-Phosphonooxypyruvate + L-Glutamate (R04173, EC 2.6.1.52). Catalysed by phosphoserine aminotransferase: 139059184.
(3) O-Phospho-L-serine <=> L-Serine. O-Phospho-L-serine + H2O <=> L-Serine + Orthophosphate (R00582, EC 3.1.3.3). Catalysed by phosphoserine phosphatase: aay (135903411).

[GABA (gamma-Aminobutyrate) shunt (module M00027, complete in this genome)]
(1) L-Glutamate <=> 4-Aminobutanoate. L-Glutamate <=> 4-Aminobutanoate + CO2 (R00261, EC 4.1.1.15). Catalysed by glutamate decarboxylase: Gad1 (135913606).
(2) 4-Aminobutanoate <=> Succinate semialdehyde. 4-Aminobutanoate + 2-Oxoglutarate <=> Succinate semialdehyde + L-Glutamate (R01648, EC 2.6.1.19). Catalysed by 4-aminobutyrate aminotransferase / (S)-3-amino-2-methylpropionate transaminase: Gabat (135917998).
(3) Succinate semialdehyde <=> Succinate. Succinate semialdehyde + NAD+ + H2O <=> Succinate + NADH + H+ (R00713, EC 1.2.1.24). Catalysed by succinate-semialdehyde dehydrogenase: Ssadh (139059952).

[C10-C20 isoprenoid biosynthesis, non-plant eukaryotes (module M00367, complete in this genome)]
(1) Dimethylallyl diphosphate + Isopentenyl diphosphate <=> Geranyl diphosphate. Dimethylallyl diphosphate + Isopentenyl diphosphate <=> Diphosphate + Geranyl diphosphate (R01658, EC 2.5.1.1). Catalysed by farnesyl diphosphate synthase: 139049520, 139049537; geranylgeranyl diphosphate synthase, type III: qm (139049821).
(2) Geranyl diphosphate + Isopentenyl diphosphate <=> trans,trans-Farnesyl diphosphate. Geranyl diphosphate + Isopentenyl diphosphate <=> Diphosphate + trans,trans-Farnesyl diphosphate (R02003, EC 2.5.1.10). Catalysed by farnesyl diphosphate synthase: 139049520, 139049537; geranylgeranyl diphosphate synthase, type III: qm.
(3) trans,trans-Farnesyl diphosphate + Isopentenyl diphosphate <=> Geranylgeranyl diphosphate. trans,trans-Farnesyl diphosphate + Isopentenyl diphosphate <=> Diphosphate + Geranylgeranyl diphosphate (R02061, EC 2.5.1.29). Catalysed by geranylgeranyl diphosphate synthase, type III: qm.

[Inositol phosphate metabolism, Ins(1,3,4)P3 => phytate (module M00132, complete in this genome)]
(1) 1D-myo-Inositol 1,3,4-trisphosphate <=> 1D-myo-Inositol 1,3,4,6-tetrakisphosphate. ATP + 1D-myo-Inositol 1,3,4-trisphosphate <=> ADP + 1D-myo-Inositol 1,3,4,6-tetrakisphosphate (R03429, EC 2.7.1.159). Catalysed by inositol-1,3,4-trisphosphate 5/6-kinase / inositol-tetrakisphosphate 1-kinase: 135920314.
(2) 1D-myo-Inositol 1,3,4,6-tetrakisphosphate <=> 1D-myo-Inositol 1,3,4,5,6-pentakisphosphate. ATP + 1D-myo-Inositol 1,3,4,6-tetrakisphosphate <=> ADP + 1D-myo-Inositol 1,3,4,5,6-pentakisphosphate (R03478, EC 2.7.1.140). Catalysed by inositol-polyphosphate multikinase: 135907727.
(3) 1D-myo-Inositol 1,3,4,5,6-pentakisphosphate <=> Phytic acid. Phytic acid + ADP <=> 1D-myo-Inositol 1,3,4,5,6-pentakisphosphate + ATP (R05202, EC 2.7.1.158). Catalysed by inositol-pentakisphosphate 2-kinase: Ipk1 (139060181).

[Glycosaminoglycan biosynthesis, heparan sulfate backbone (module M00059, complete in this genome)]
(1) (Gal)2 (GlcA)1 (Xyl)1 (Ser)1 <=> (Gal)2 (GlcA)1 (GlcNAc)1 (Xyl)1 (Ser)1. UDP-N-acetyl-D-glucosamine + G00157 <=> UDP + G00162 (R05930, EC 2.4.1.223). Catalysed by alpha-1,4-N-acetylglucosaminyltransferase EXTL3: botv (135906856).
(2) (Gal)2 (GlcA)1 (GlcNAc)1 (Xyl)1 (Ser)1 <=> (Gal)2 (GlcA)2 (GlcNAc)1 (Xyl)1 (Ser)1. UDP-D-glucuronate + G00162 <=> UDP + G00163 (R05935, EC 2.4.1.225). Catalysed by glucuronyl/N-acetylglucosaminyl transferase EXT1: ttv (135897538); glucuronyl/N-acetylglucosaminyl transferase EXT2: sotv (139051021).
(3) (Gal)2 (GlcA)2 (GlcNAc)1 (Xyl)1 (Ser)1 <=> (Gal)2 (GlcA)2 (GlcNAc)2 (Xyl)1 (Ser)1. UDP-N-acetyl-D-glucosamine + G00163 <=> UDP + G00164 (R05936, EC 2.4.1.224). Catalysed by alpha-1,4-N-acetylglucosaminyltransferase EXTL3: botv.

[Proline biosynthesis, glutamate => proline (module M00015, complete in this genome)]
(1) L-Glutamate <=> L-Glutamyl 5-phosphate. ATP + L-Glutamate <=> ADP + L-Glutamyl 5-phosphate (R00239, EC 2.7.2.11). Catalysed by delta-1-pyrroline-5-carboxylate synthetase: P5CS (135907941).
(2) L-Glutamyl 5-phosphate <=> L-Glutamate 5-semialdehyde. L-Glutamate 5-semialdehyde + Orthophosphate + NADP+ <=> L-Glutamyl 5-phosphate + NADPH + H+ (R03313, EC 1.2.1.41). Catalysed by delta-1-pyrroline-5-carboxylate synthetase: P5CS.
(3) L-Glutamate 5-semialdehyde <=> (S)-1-Pyrroline-5-carboxylate. L-Glutamate 5-semialdehyde <=> (S)-1-Pyrroline-5-carboxylate + H2O (R03314). Non-enzymatic.
(4) (S)-1-Pyrroline-5-carboxylate <=> L-Proline. Reaction R01251 (135901301, 135912843), as in step 3 of module M00972.

[Acylglycerol degradation (module M00098, complete in this genome)]
(1) Triacylglycerol <=> 1,2-Diacyl-sn-glycerol. Triacylglycerol + H2O <=> 1,2-Diacyl-sn-glycerol + Fatty acid (R02250, EC 3.1.1.3). Catalysed by bile salt-stimulated lipase: 135917694; pancreatic triacylglycerol lipase: 135898781, 135899364, 135899367, 135903737, 135903746, 135903754, 135904826, 135904827, 135904846, 135912248, 135912249, 135919838, 139046660, 139049410, 139050186; pancreatic lipase-related protein 2: 135917992, 135921636; gastric triacylglycerol lipase: 135906129, 135908391; patatin-like phospholipase domain-containing protein 2: 139057570.
(2) 1,2-Diacyl-sn-glycerol <=> 1-Acylglycerol. 1,2-Diacyl-sn-glycerol + H2O <=> 1-Acylglycerol + Fatty acid (R02687, EC 3.1.1.3). Catalysed by bile salt-stimulated lipase: 135917694; pancreatic triacylglycerol lipase: 135898781, 135899364, 135899367, 135903737, 135903746, 135903754, 135904826, 135904827, 135904846, 135912248, 135912249, 135919838, 139046660, 139049410, 139050186; pancreatic lipase-related protein 2: 135917992, 135921636; gastric triacylglycerol lipase: 135906129, 135908391; patatin-like phospholipase domain-containing protein 2: 139057570.
(3) 1-Acylglycerol <=> Glycerol. 1-Acylglycerol + H2O <=> Glycerol + Fatty acid (R01351, EC 3.1.1.23). Catalysed by acylglycerol lipase: 135896473, 135896482, 135914428, 139060893; abhydrolase domain-containing protein 16A: 135903938.

[Propanoyl-CoA metabolism, propanoyl-CoA => succinyl-CoA (module M00741, complete in this genome)]
(1) Propanoyl-CoA <=> (S)-Methylmalonyl-CoA. ATP + Propanoyl-CoA + HCO3- <=> ADP + Orthophosphate + (S)-Methylmalonyl-CoA (R01859, EC 6.4.1.3). Catalysed by propionyl-CoA carboxylase alpha subunit: 135915784; propionyl-CoA carboxylase beta subunit: 135918578.
(2) (S)-Methylmalonyl-CoA <=> (R)-Methylmalonyl-CoA. (R)-Methylmalonyl-CoA <=> (S)-Methylmalonyl-CoA (R02765, EC 5.1.99.1). Catalysed by methylmalonyl-CoA/ethylmalonyl-CoA epimerase: 139059168.
(3) (R)-Methylmalonyl-CoA <=> Succinyl-CoA (R00833, EC 5.4.99.2). Catalysed by methylmalonyl-CoA mutase: 135909241.

[UDP-Glc biosynthesis, Glc => UDP-Glc (module M00549, complete in this genome)]
(1) alpha-D-Glucose <=> alpha-D-Glucose 6-phosphate. Reaction R01786 (Hex-A), as in step 1 of module M00001.
(2) alpha-D-Glucose 6-phosphate <=> D-Glucose 1-phosphate. D-Glucose 1-phosphate <=> alpha-D-Glucose 6-phosphate (R00959, EC 5.4.2.2). Catalysed by phosphoglucomutase: Pgm1 (139049496); phosphoglucomutase / phosphopentomutase: Pgm2a (135902595).
(3) D-Glucose 1-phosphate <=> UDP-glucose. UTP + D-Glucose 1-phosphate <=> Diphosphate + UDP-glucose (R00289, EC 2.7.7.9). Catalysed by UTP--glucose-1-phosphate uridylyltransferase: UGP (135919742).

[Phosphatidylcholine (PC) biosynthesis, choline => PC (module M00090, complete in this genome)]
(1) Choline <=> Choline phosphate. ATP + Choline <=> ADP + Choline phosphate (R01021, EC 2.7.1.32). Catalysed by choline/ethanolamine kinase: 135900611.
(2) Choline phosphate <=> CDP-choline. CTP + Choline phosphate <=> Diphosphate + CDP-choline (R01890, EC 2.7.7.15). Catalysed by choline-phosphate cytidylyltransferase: 135918171.
(3) CDP-choline <=> Phosphatidylcholine. CDP-choline + 1,2-Diacyl-sn-glycerol <=> CMP + Phosphatidylcholine (R01321, EC 2.7.8.2). Catalysed by choline/ethanolamine phosphotransferase: bbc (135902112), 135902528.

[Phosphatidylethanolamine (PE) biosynthesis, ethanolamine => PE (module M00092, complete in this genome)]
(1) Ethanolamine <=> Ethanolamine phosphate. ATP + Ethanolamine <=> ADP + Ethanolamine phosphate (R01468, EC 2.7.1.82). Catalysed by ethanolamine kinase: eas (135902132); choline/ethanolamine kinase: 135900611.
(2) Ethanolamine phosphate <=> CDP-ethanolamine. CTP + Ethanolamine phosphate <=> Diphosphate + CDP-ethanolamine (R02038, EC 2.7.7.14). Catalysed by ethanolamine-phosphate cytidylyltransferase: Pect (135914531).
(3) CDP-ethanolamine <=> Phosphatidylethanolamine. CDP-ethanolamine + 1,2-Diacyl-sn-glycerol <=> CMP + Phosphatidylethanolamine (R02057, EC 2.7.8.1). Catalysed by ethanolaminephosphotransferase: 135896444; choline/ethanolamine phosphotransferase: bbc, 135902528.

[Glycogen biosynthesis, glucose-1P => glycogen/starch (module M00854, complete in this genome)]
(1) D-Glucose 1-phosphate <=> UDP-glucose. Reaction R00289 (UGP), as in step 3 of module M00549.
(2) UDP-glucose <=> Amylose. UDP-glucose + Amylose <=> UDP + Amylose (R00292, EC 2.4.1.11). Catalysed by glycogen synthase: 139053381, 139057522; glycogenin: Gyg (135904900), 135913105.
(3) From the substrate of step 1: D-Glucose 1-phosphate <=> ADP-glucose. Reaction R00948. No gene is listed for this step.
(4) ADP-glucose <=> Amylose. Reaction R02421. No gene is listed for this step.
(5) Amylose <=> Starch (R02110, EC 2.4.1.18). Catalysed by 1,4-alpha-glucan branching enzyme: AGBE (135911147).

[Lipoic acid biosynthesis, animals and bacteria, octanoyl-ACP => dihydrolipoyl-H => dihydrolipoyl-E2 (module M00883, complete in this genome)]
(1) Octanoyl-[acp] <=> [Glycine cleavage system H]-N6-octanoyl-L-lysine. Octanoyl-[acp] + Glycine cleavage system H <=> [Glycine cleavage system H]-N6-octanoyl-L-lysine + Acyl-carrier protein (R12428, EC 2.3.1.181). Catalysed by lipoyl(octanoyl) transferase 2: Lipt2 (135903680).
(2) [Glycine cleavage system H]-N6-octanoyl-L-lysine <=> Dihydrolipoylprotein. [Glycine cleavage system H]-N6-octanoyl-L-lysine + [Fe-S] cluster scaffold protein carrying a [4Fe-4S]2+ cluster + 2 S-Adenosyl-L-methionine + 2 Reduced [2Fe-2S] ferredoxin + 8 H+ <=> Dihydrolipoylprotein + [Fe-S] cluster scaffold protein + 2 Hydrogen sulfide + 4 Fe2+ + 2 L-Methionine + 2 5'-Deoxyadenosine + 2 Oxidized [2Fe-2S] ferredoxin (R12424, EC 2.8.1.8). Catalysed by lipoyl synthase: Las (135903875).
(3) Dihydrolipoylprotein <=> Enzyme N6-(dihydrolipoyl)lysine. Dihydrolipoylprotein + Lipoyl-carrier protein E2 <=> Glycine cleavage system H + Enzyme N6-(dihydrolipoyl)lysine (R12432, EC 2.3.1.204). Catalysed by lipoyltransferase 1: Lipt1 (135897547).

[Betaine metabolism, animals, betaine => glycine (module M00974, complete in this genome)]
(1) Betaine <=> N,N-Dimethylglycine. Betaine + L-Homocysteine <=> N,N-Dimethylglycine + L-Methionine (R02821, EC 2.1.1.5). Catalysed by betaine-homocysteine S-methyltransferase: 135919022.
(2) N,N-Dimethylglycine <=> Sarcosine. N,N-Dimethylglycine + Tetrahydrofolate + Electron-transferring flavoprotein <=> Sarcosine + 5,10-Methylenetetrahydrofolate + Reduced electron-transferring flavoprotein (R01565, EC 1.5.8.4). Catalysed by dimethylglycine dehydrogenase: 135914166.
(3) Sarcosine <=> Glycine. Sarcosine + Tetrahydrofolate + Electron-transferring flavoprotein <=> Glycine + 5,10-Methylenetetrahydrofolate + Reduced electron-transferring flavoprotein (R00611, EC 1.5.8.3). Catalysed by sarcosine dehydrogenase: Sardh (139060124).

[GDP-Man biosynthesis, Man => GDP-Man (module M01015, complete in this genome)]
(1) D-Mannose <=> D-Mannose 6-phosphate. ATP + D-Mannose <=> ADP + D-Mannose 6-phosphate (R01326, EC 2.7.1.1). Catalysed by hexokinase: Hex-A.
(2) D-Mannose 6-phosphate <=> D-Mannose 1-phosphate (R01818, EC 5.4.2.8). Catalysed by phosphomannomutase: Pmm2 (135917682).
(3) D-Mannose 1-phosphate <=> GDP-mannose. GTP + D-Mannose 1-phosphate <=> Diphosphate + GDP-mannose (R00885, EC 2.7.7.13). Catalysed by mannose-1-phosphate guanylyltransferase: Gmppa (139052818), Gmppb (139061214).

[Polyamine biosynthesis, arginine => ornithine => putrescine (module M00134, complete in this genome)]
(1) L-Arginine <=> L-Ornithine. L-Arginine + H2O <=> L-Ornithine + Urea (R00551, EC 3.5.3.1). Catalysed by arginase: 135917412, 135917416, 135917417.
(2) L-Ornithine <=> Putrescine. L-Ornithine <=> Putrescine + CO2 (R00670, EC 4.1.1.17). Catalysed by ornithine decarboxylase: 135899159, 135900751, 135901399, 135904812, 135904832, 135904861, 135907619, 135914055, 135914661, 135915445, 135916997, 135917009, 139054650, 139057764.

[GABA biosynthesis, eukaryotes, putrescine => GABA (module M00135, complete in this genome)]
(1) Putrescine <=> N-Acetylputrescine. Reaction R01156. No gene is listed for this step.
